# Metabolic pathways - Synechococcus sp. SynAce01 (part 5 of 5)
KEGG pathway syny01100
Organism: Synechococcus sp. SynAce01 (Prokaryotes > Bacteria > Cyanobacteriota > Synechococcus)
The steps and any description are KEGG's general ones. This genome's genes are matched to them by orthology.

[Further reactions]
* UDP-N-acetylmuramoyl-L-alanyl-D-glutamyl-6-carboxy-L-lysyl-D-alanyl-D-alanine <=> Undecaprenyl-diphospho-N-acetylmuramoyl-L-alanyl-D-glutamyl-meso-2,6-diaminopimeloyl-D-alanyl-D-alanine. UDP-N-acetylmuramoyl-L-alanyl-D-glutamyl-6-carboxy-L-lysyl-D-alanyl-D-alanine + di-trans,poly-cis-Undecaprenyl phosphate <=> UMP + Undecaprenyl-diphospho-N-acetylmuramoyl-L-alanyl-D-glutamyl-meso-2,6-diaminopimeloyl-D-alanyl-D-alanine (R05630, EC 2.7.8.13). Catalysed by phospho-N-acetylmuramoyl-pentapeptide-transferase: BM449_06600.
* Undecaprenyl-diphospho-N-acetylmuramoyl-L-alanyl-D-glutamyl-meso-2,6-diaminopimeloyl-D-alanyl-D-alanine <=> Undecaprenyl-diphospho-N-acetylmuramoyl-(N-acetylglucosamine)-L-alanyl-D-glutamyl-meso-2,6-diaminopimeloyl-D-alanyl-D-alanine. Undecaprenyl-diphospho-N-acetylmuramoyl-L-alanyl-D-glutamyl-meso-2,6-diaminopimeloyl-D-alanyl-D-alanine + UDP-N-acetyl-alpha-D-glucosamine <=> Undecaprenyl-diphospho-N-acetylmuramoyl-(N-acetylglucosamine)-L-alanyl-D-glutamyl-meso-2,6-diaminopimeloyl-D-alanyl-D-alanine + UDP (R05032, EC 2.4.1.227). Catalysed by UDP-N-acetylglucosamine--N-acetylmuramyl-(pentapeptide) pyrophosphoryl-undecaprenol N-acetylglucosamine transferase: BM449_06225.
* Sucrose <=> D-Glucose + D-Fructose. Sucrose + H2O <=> D-Fructose + D-Glucose (R00801, EC 3.2.1.20). Catalysed by alpha-glucosidase: BM449_05855, BM449_05860.
* Sucrose <=> D-Fructose. Sucrose + Amylose <=> D-Fructose + Amylose (R01823, EC 2.4.1.4). Catalysed by amylosucrase: BM449_05045.
* Cellobiose <=> D-Glucose. Cellobiose + H2O <=> 2 D-Glucose (R00306, EC 3.2.1.21). Catalysed by beta-glucosidase: BM449_04210.
* Cellodextrin <=> Cellobiose. Cellodextrin + (n-2) H2O <=> (n-2) D-Glucose + Cellobiose (R02887, EC 3.2.1.21). Catalysed by beta-glucosidase: BM449_04210.
* beta-D-Glucoside <=> D-Glucose. beta-D-Glucoside + H2O <=> D-Glucose + ROH (R03527, EC 3.2.1.21). Catalysed by beta-glucosidase: BM449_04210.
* D-Glucuronolactone <=> D-Glucarate. D-Glucuronolactone + NAD+ + 2 H2O <=> D-Glucarate + NADH + H+ (R02957, EC 1.2.1.3). Catalysed by aldehyde dehydrogenase (NAD+): BM449_03965.
* Indole-3-acetaldehyde <=> Indole-3-acetate. Indole-3-acetaldehyde + NAD+ + H2O <=> Indole-3-acetate + NADH + H+ (R02678, EC 1.2.1.3). Catalysed by aldehyde dehydrogenase (NAD+): BM449_03965.
* 3-Hydroxyanthranilate <=> Cinnavalininate. 2 3-Hydroxyanthranilate + 4 Oxygen <=> Cinnavalininate + 2 Superoxide + 2 Hydrogen peroxide + 2 H+ (R02670, EC 1.11.1.21). Catalysed by catalase-peroxidase: BM449_02545.
* Nicotinate D-ribonucleotide <=> Nicotinate D-ribonucleoside. Nicotinate D-ribonucleotide + H2O <=> Nicotinate D-ribonucleoside + Orthophosphate (R03346, EC 3.1.3.5). Catalysed by 5'-nucleotidase: BM449_06335; 5'/3'-nucleotidase: BM449_11815.
* NAD+ <=> NADP+. ATP + NAD+ <=> ADP + NADP+ (R00104, EC 2.7.1.23). Catalysed by NAD+ kinase: BM449_04485, ppnK (BM449_11825).
* NAD+ <=> NADP+. NADPH + NAD+ + H+ <=> NADP+ + NADH + H+ (R13176, EC 7.1.1.1). Catalysed by proton-translocating NAD(P)+ transhydrogenase subunit alpha: BM449_03575, BM449_03580; proton-translocating NAD(P)+ transhydrogenase subunit beta: BM449_03585.
* dGDP <=> dGTP. dGTP + Pyruvate <=> dGDP + Phosphoenolpyruvate (R01858, EC 2.7.1.40). Catalysed by pyruvate kinase: BM449_12450.
* dGDP <=> dGMP. ATP + dGMP <=> ADP + dGDP (R02090, EC 2.7.4.8). Catalysed by guanylate kinase: BM449_03150.
* dCDP <=> dCMP. ATP + dCMP <=> ADP + dCDP (R01665, EC 2.7.4.25). Catalysed by pantoate ligase / CMP/dCMP kinase: BM449_08870.
* L-Alanine <=> Pyruvate. L-Alanine + NAD+ + H2O <=> Pyruvate + Ammonia + NADH + H+ (R00396, EC 1.4.1.1). Catalysed by alanine dehydrogenase: BM449_10320.
* L-Alanine <=> D-Alanine (R00401, EC 5.1.1.1). Catalysed by alanine racemase: BM449_08510.
* Indole <=> L-Tryptophan. L-Serine + Indole <=> L-Tryptophan + H2O (R00674, EC 4.2.1.20). Catalysed by tryptophan synthase alpha chain: BM449_13190; tryptophan synthase beta chain: BM449_04540.
* Pyridoxal phosphate <=> Pyridoxamine phosphate. Pyridoxamine phosphate + H2O + Oxygen <=> Pyridoxal phosphate + Ammonia + Hydrogen peroxide (R00277, EC 1.4.3.5). Catalysed by pyridoxamine 5'-phosphate oxidase: BM449_01085.
* D-Glucono-1,5-lactone <=> beta-D-Glucose. beta-D-Glucose + NAD+ <=> D-Glucono-1,5-lactone + NADH + H+ (R01520, EC 1.1.1.47). Catalysed by glucose 1-dehydrogenase: BM449_05120.
* D-Glucono-1,5-lactone <=> beta-D-Glucose. beta-D-Glucose + NADP+ <=> D-Glucono-1,5-lactone + NADPH + H+ (R01521, EC 1.1.1.47). Catalysed by glucose 1-dehydrogenase: BM449_05120.
* O-Phospho-L-serine <=> L-Cysteine. O-Phospho-L-serine + Hydrogen sulfide <=> L-Cysteine + Orthophosphate (R07274, EC 2.5.1.47). Catalysed by cysteine synthase: BM449_01010, BM449_07005, BM449_12070.
* dTTP <=> dTMP. dTTP + H2O <=> dTMP + Diphosphate (R11323, EC 3.6.1.-). Catalysed by nucleoside triphosphate pyrophosphatase: BM449_11680.
* Thymidine <=> dTMP. dTMP + H2O <=> Thymidine + Orthophosphate (R01569, EC 3.1.3.5). Catalysed by 5'-nucleotidase: BM449_06335; 5'/3'-nucleotidase: BM449_11815.
* 7,8-Diaminononanoate <=> 8-Amino-7-(carboxyamino)nonanoate. 7,8-Diaminononanoate + CO2 <=> 8-Amino-7-(carboxyamino)nonanoate (R12933, EC 6.3.3.3). Catalysed by dethiobiotin synthetase: BM449_09855.
* Urea <=> HCO3-. Urea + 2 H2O <=> HCO3- + 2 Ammonia (R13420, EC 3.5.1.5). Catalysed by urease subunit alpha: BM449_06895; urease subunit beta: BM449_06900; urease subunit gamma: BM449_06905.
* Starch <=> Dextrin. Starch <=> Dextrin + Maltose (R02112, EC 3.2.1.1). Catalysed by alpha-amylase: BM449_05095; maltose alpha-D-glucosyltransferase / alpha-amylase: BM449_03995.
* Maltodextrin <=> Maltose. Maltodextrin + H2O <=> Maltose (R11262, EC 3.2.1.1). Catalysed by alpha-amylase: BM449_05095; maltose alpha-D-glucosyltransferase / alpha-amylase: BM449_03995.
* Maltose <=> D-Glucose. Maltose + H2O <=> 2 D-Glucose (R00028, EC 3.2.1.20). Catalysed by alpha-glucosidase: BM449_05855, BM449_05860.
* Maltose <=> alpha,alpha-Trehalose (R01557, EC 5.4.99.16). Catalysed by maltose alpha-D-glucosyltransferase / alpha-amylase: BM449_03995.
* Maltose <=> D-Glucose. Amylose + n D-Glucose <=> n Maltose (R05196, EC 2.4.1.25). Catalysed by 4-alpha-glucanotransferase: BM449_02320.
* 4a-Hydroxytetrahydrobiopterin <=> Dihydrobiopterin. 4a-Hydroxytetrahydrobiopterin <=> Dihydrobiopterin + H2O (R04734, EC 4.2.1.96). Catalysed by 4a-hydroxytetrahydrobiopterin dehydratase: BM449_13510.
* Naringenin <=> Naringenin 7-O-beta-D-glucoside. Naringenin 7-O-beta-D-glucoside + H2O <=> Naringenin + beta-D-Glucose (R13081, EC 3.2.1.21). Catalysed by beta-glucosidase: BM449_04210.
* (S)-4-Hydroxymandelonitrile <=> Dhurrin. Dhurrin + H2O <=> (S)-4-Hydroxymandelonitrile + beta-D-Glucose (R10035, EC 3.2.1.21). Catalysed by beta-glucosidase: BM449_04210.
* N-Acylsphingosine <=> Glucosylceramide. Glucosylceramide + H2O <=> D-Glucose + N-Acylsphingosine (R01498, EC 3.2.1.45). Catalysed by non-lysosomal glucosylceramidase: BM449_11850.
* Reduced FMN <=> Prenylated FMNH2. Dimethylallyl phosphate + Reduced FMN <=> Prenylated FMNH2 + Orthophosphate (R11225, EC 2.5.1.129). Catalysed by flavin prenyltransferase: BM449_01885.
* S-(Hydroxymethyl)glutathione <=> S-Formylglutathione. S-(Hydroxymethyl)glutathione + NAD+ <=> S-Formylglutathione + NADH + H+ (R06983, EC 1.1.1.284). Catalysed by S-(hydroxymethyl)glutathione dehydrogenase / alcohol dehydrogenase: BM449_12640.
* S-Formylglutathione <=> Formate. S-Formylglutathione + H2O <=> Formate + Glutathione (R00527, EC 3.1.2.12). Catalysed by S-formylglutathione hydrolase: BM449_12645.
* 5-Oxoproline <=> L-Glutamate. ATP + 5-Oxoproline + 2 H2O <=> ADP + Orthophosphate + L-Glutamate (R00251, EC 3.5.2.9). Catalysed by 5-oxoprolinase (ATP-hydrolysing): BM449_11115.
* Propanoate <=> Propanoyl-CoA. ATP + Propanoate + CoA <=> AMP + Diphosphate + Propanoyl-CoA (R00925, EC 6.2.1.1). Catalysed by acetyl-CoA synthetase: BM449_10525.
* Propanoate <=> Propanoyl phosphate. ATP + Propanoate <=> ADP + Propanoyl phosphate (R01353, EC 2.7.2.1). Catalysed by acetate kinase: BM449_06740.
* myo-Inositol 4-phosphate <=> myo-Inositol. myo-Inositol 4-phosphate + H2O <=> myo-Inositol + Orthophosphate (R01186, EC 3.1.3.25). Catalysed by myo-inositol-1(or 4)-monophosphatase: BM449_04095, BM449_12540.
* 4-Aminobutyraldehyde <=> 4-Aminobutanoate. 4-Aminobutyraldehyde + NADP+ + H2O <=> 4-Aminobutanoate + NADPH + H+ (R01986, EC 1.2.1.3). Catalysed by aldehyde dehydrogenase (NAD+): BM449_03965.
* 4-Aminobutyraldehyde <=> 4-Aminobutanoate. 4-Aminobutyraldehyde + NAD+ + H2O <=> 4-Aminobutanoate + NADH + H+ (R02549, EC 1.2.1.3). Catalysed by aldehyde dehydrogenase (NAD+): BM449_03965.
* 3,4-Dihydroxymandelaldehyde <=> 3,4-Dihydroxyphenylethyleneglycol. 3,4-Dihydroxyphenylethyleneglycol + NAD+ <=> 3,4-Dihydroxymandelaldehyde + NADH + H+ (R04880, EC 1.1.1.1). Catalysed by S-(hydroxymethyl)glutathione dehydrogenase / alcohol dehydrogenase: BM449_12640.
* Creatinine <=> Creatine. Creatinine + H2O <=> Creatine (R01884, EC 3.5.2.10). Catalysed by creatinine amidohydrolase: BM449_08260, BM449_13765.
* Creatinine <=> N-Methylhydantoin. Creatinine + H2O <=> N-Methylhydantoin + Ammonia (R02922, EC 3.5.4.21). Catalysed by cytosine/creatinine deaminase: BM449_02760.
* 3'-Phosphoadenylyl sulfate <=> Adenylyl sulfate. 3'-Phosphoadenylyl sulfate + H2O <=> Adenylyl sulfate + Orthophosphate (R00508, EC 3.1.3.7). Catalysed by 3'(2'), 5'-bisphosphate nucleotidase: BM449_03610.
* sn-Glycerol 3-phosphate <=> Glycerone phosphate. sn-Glycerol 3-phosphate + NAD+ <=> Glycerone phosphate + NADH + H+ (R00842, EC 1.1.1.94). Catalysed by glycerol-3-phosphate dehydrogenase (NAD(P)+): BM449_12755.
* sn-Glycerol 3-phosphate <=> Glycerone phosphate. sn-Glycerol 3-phosphate + NADP+ <=> Glycerone phosphate + NADPH + H+ (R00844, EC 1.1.1.94). Catalysed by glycerol-3-phosphate dehydrogenase (NAD(P)+): BM449_12755.
* sn-Glycerol 3-phosphate <=> Glycerol. ATP + Glycerol <=> ADP + sn-Glycerol 3-phosphate (R00847, EC 2.7.1.30). Catalysed by glycerol kinase: BM449_03985.
* sn-Glycerol 3-phosphate <=> Glycerone phosphate. sn-Glycerol 3-phosphate + FAD <=> Glycerone phosphate + FADH2 (R00848, EC 1.1.5.3). Catalysed by glycerol-3-phosphate dehydrogenase: BM449_03990.
* sn-Glycerol 3-phosphate <=> 1-Acyl-sn-glycerol 3-phosphate. Acyl phosphate + sn-Glycerol 3-phosphate <=> 1-Acyl-sn-glycerol 3-phosphate + Orthophosphate (R12241, EC 2.3.1.275). Catalysed by acyl phosphate:glycerol-3-phosphate acyltransferase: BM449_03870.
* 1,2-Diacyl-sn-glycerol <=> Phosphatidate. ATP + 1,2-Diacyl-sn-glycerol <=> ADP + Phosphatidate (R02240, EC 2.7.1.107). Catalysed by diacylglycerol kinase (ATP): BM449_06420.
* 1,2-Diacyl-sn-glycerol <=> 3-D-Glucosyl-1,2-diacylglycerol. UDP-glucose + 1,2-Diacyl-sn-glycerol <=> UDP + 3-D-Glucosyl-1,2-diacylglycerol (R02689, EC 2.4.1.336). Catalysed by 1,2-diacylglycerol 3-beta-glucosyltransferase: BM449_07360.
* 3-D-Glucosyl-1,2-diacylglycerol <=> 1,2-Diacyl-3-beta-D-galactosyl-sn-glycerol (R11080, EC 5.1.3.34). Catalysed by monoglucosyldiacylglycerol epimerase: BM449_11150.
* N-Acetyl-D-glucosamine 6-phosphate <=> D-Glucosamine 6-phosphate. N-Acetyl-D-glucosamine 6-phosphate + H2O <=> D-Glucosamine 6-phosphate + Acetate (R02059, EC 3.5.1.25). Catalysed by N-acetylglucosamine-6-phosphate deacetylase: BM449_04560.
* N-Acetyl-D-glucosamine 6-phosphate <=> N-Acetyl-D-mannosamine 6-phosphate (R02087, EC 5.1.3.9). Catalysed by N-acylglucosamine-6-phosphate 2-epimerase: BM449_03050.
* N-Acetyl-D-glucosamine 6-phosphate <=> N-Acetylmuramic acid 6-phosphate. (R)-Lactate + N-Acetyl-D-glucosamine 6-phosphate <=> N-Acetylmuramic acid 6-phosphate + H2O (R08555, EC 4.2.1.126). Catalysed by N-acetylmuramic acid 6-phosphate etherase: BM449_12585.
* 3-(Methylthio)propanoate <=> 1,2-Dihydroxy-5-(methylthio)pent-1-en-3-one. 1,2-Dihydroxy-5-(methylthio)pent-1-en-3-one + Oxygen <=> 3-(Methylthio)propanoate + Formate + CO (R07363, EC 1.13.11.53). Catalysed by 1,2-dihydroxy-3-keto-5-methylthiopentene dioxygenase: BM449_03925.
* CDP-diacylglycerol <=> Phosphatidylglycerophosphate. CDP-diacylglycerol + sn-Glycerol 3-phosphate <=> CMP + Phosphatidylglycerophosphate (R01801, EC 2.7.8.5). Catalysed by CDP-diacylglycerol---glycerol-3-phosphate 3-phosphatidyltransferase: BM449_01690.
* D-Glucose 6-phosphate <=> D-Glucose. ATP + D-Glucose <=> ADP + D-Glucose 6-phosphate (R00299, EC 2.7.1.2). Catalysed by glucokinase: BM449_13030; glucokinase: BM449_13065.
* D-Glucose 6-phosphate <=> D-Fructose 6-phosphate (R00771, EC 5.3.1.9). Catalysed by glucose-6-phosphate isomerase: pgi.
* Glutathione <=> Cys-Gly. Glutathione + H2O <=> Cys-Gly + L-Glutamate (R00494, EC 3.4.19.13). Catalysed by gamma-glutamyltranspeptidase / glutathione hydrolase: BM449_11110.
* Cys-Gly <=> Glycine + L-Cysteine. Cys-Gly + H2O <=> L-Cysteine + Glycine (R00899, EC 3.4.11.1, 3.4.11.2). Catalysed by leucyl aminopeptidase: BM449_10035; aminopeptidase N: BM449_02350.
* Glutathione <=> (5-L-Glutamyl)-L-amino acid. Glutathione + L-Amino acid <=> Cys-Gly + (5-L-Glutamyl)-L-amino acid (R01262, EC 2.3.2.2). Catalysed by gamma-glutamyltranspeptidase / glutathione hydrolase: BM449_11110.
* Glutathione <=> R-S-Glutathione. RX + Glutathione <=> Halide + R-S-Glutathione (R03522, EC 2.5.1.18). Catalysed by glutathione S-transferase: BM449_01675, BM449_04195, BM449_12295.
* R-S-Glutathione <=> R-S-Cysteinylglycine. R-S-Glutathione + H2O <=> R-S-Cysteinylglycine + L-Glutamate (R03916, EC 2.3.2.2). Catalysed by gamma-glutamyltranspeptidase / glutathione hydrolase: BM449_11110.
* R-S-Cysteinylglycine <=> S-Substituted L-cysteine. R-S-Cysteinylglycine + H2O <=> S-Substituted L-cysteine + Glycine (R04951, EC 3.4.11.1, 3.4.11.2). Catalysed by leucyl aminopeptidase: BM449_10035; aminopeptidase N: BM449_02350.
* Glutathione disulfide <=> Glutathione. 2 Glutathione + NADP+ <=> Glutathione disulfide + NADPH + H+ (R00115, EC 1.8.1.7). Catalysed by glutathione reductase (NADPH): BM449_05015.
* Glutathione disulfide <=> Glutathione. Hydrogen peroxide + 2 Glutathione <=> Glutathione disulfide + 2 H2O (R00274, EC 1.11.1.9). Catalysed by glutathione peroxidase: BM449_07120.
* L-Asparagine <=> L-Aspartate. L-Asparagine + H2O <=> L-Aspartate + Ammonia (R00485, EC 3.5.1.1). Catalysed by L-asparaginase: BM449_02455.
* Formamide <=> Ammonia. Formamide + H2O <=> Formate + Ammonia (R00524, EC 3.5.1.49). Catalysed by formamidase: BM449_06975.
* ITP <=> IMP. ITP + H2O <=> IMP + Diphosphate (R00720, EC 3.6.1.66). Catalysed by XTP/dITP diphosphohydrolase: BM449_05730.
* ITP <=> IDP. ATP + IDP <=> ADP + ITP (R00722, EC 2.7.4.6). Catalysed by nucleoside-diphosphate kinase: BM449_06020.
* Ethanol <=> Acetaldehyde. Ethanol + NADP+ <=> Acetaldehyde + NADPH + H+ (R00746, EC 1.1.1.2). Catalysed by alcohol/geraniol dehydrogenase (NADP+): BM449_13200.
* Ethanol <=> Acetaldehyde. Ethanol + NAD+ <=> Acetaldehyde + NADH + H+ (R00754, EC 1.1.1.1). Catalysed by S-(hydroxymethyl)glutathione dehydrogenase / alcohol dehydrogenase: BM449_12640.
* Sucrose 6'-phosphate <=> UDP-glucose. UDP-glucose + D-Fructose 6-phosphate <=> UDP + Sucrose 6'-phosphate (R00766, EC 2.4.1.14). Catalysed by sucrose-phosphate synthase: BM449_05040.
* Dolichyl phosphate D-mannose <=> GDP-mannose + Dolichyl phosphate. GDP-mannose + Dolichyl phosphate <=> GDP + Dolichyl phosphate D-mannose (R01009, EC 2.4.1.83). Catalysed by dolichol-phosphate mannosyltransferase: BM449_07825.
* ADP-ribose <=> D-Ribose 5-phosphate. ADP-ribose + H2O <=> AMP + D-Ribose 5-phosphate (R01054, EC 3.6.1.13, 3.6.1.-). Catalysed by ADP-ribose diphosphatase: BM449_05595.
* Acyl-[acyl-carrier protein] <=> trans-2,3-Dehydroacyl-[acyl-carrier protein]. Acyl-[acyl-carrier protein] + NADP+ <=> trans-2,3-Dehydroacyl-[acyl-carrier protein] + NADPH + H+ (R01404, EC 1.3.1.10). Catalysed by enoyl-[acyl-carrier protein] reductase I: BM449_05625.
* 5-Methylcytosine <=> Thymine. 5-Methylcytosine + H2O <=> Thymine + Ammonia (R01411, EC 3.5.4.1). Catalysed by cytosine/creatinine deaminase: BM449_02760.
* Cob(I)alamin <=> Cobamide coenzyme. ATP + Cob(I)alamin <=> Triphosphate + Cobamide coenzyme (R01492, EC 2.5.1.17). Catalysed by cob(I)alamin adenosyltransferase: BM449_08045; cob(I)alamin adenosyltransferase: BM449_08745, BM449_13705.
* Deoxycytidine <=> dCMP. dCMP + H2O <=> Deoxycytidine + Orthophosphate (R01664, EC 3.1.3.5). Catalysed by 5'-nucleotidase: BM449_06335; 5'/3'-nucleotidase: BM449_11815.
* Pyridoxal <=> Pyridoxine. Pyridoxine + NADP+ <=> Pyridoxal + NADPH + H+ (R01708, EC 1.1.1.65). Catalysed by pyridoxine 4-dehydrogenase: BM449_08850.
* Pyridoxal <=> Pyridoxamine. Pyridoxamine + H2O + Oxygen <=> Pyridoxal + Ammonia + Hydrogen peroxide (R01710, EC 1.4.3.5). Catalysed by pyridoxamine 5'-phosphate oxidase: BM449_01085.
* Pyridoxal <=> Pyridoxine. Pyridoxine + Oxygen <=> Pyridoxal + Hydrogen peroxide (R01711, EC 1.4.3.5). Catalysed by pyridoxamine 5'-phosphate oxidase: BM449_01085.
* (R)-S-Lactoylglutathione <=> (R)-Lactate. (R)-S-Lactoylglutathione + H2O <=> Glutathione + (R)-Lactate (R01736, EC 3.1.2.6). Catalysed by hydroxyacylglutathione hydrolase: BM449_00040.
* O-Acetyl-L-homoserine <=> L-Homoserine. Acetyl-CoA + L-Homoserine <=> CoA + O-Acetyl-L-homoserine (R01776, EC 2.3.1.31). Catalysed by homoserine O-acetyltransferase/O-succinyltransferase: BM449_04995.
* Imidazole-4-acetaldehyde <=> Imidazole-4-acetate. Imidazole-4-acetaldehyde + NAD+ + H2O <=> Imidazole-4-acetate + NADH + H+ (R04065, EC 1.2.1.3). Catalysed by aldehyde dehydrogenase (NAD+): BM449_03965.
* Nicotinamide-beta-riboside <=> Nicotinamide D-ribonucleotide. Nicotinamide D-ribonucleotide + H2O <=> Nicotinamide-beta-riboside + Orthophosphate (R02323, EC 3.1.3.5). Catalysed by 5'-nucleotidase: BM449_06335; 5'/3'-nucleotidase: BM449_11815.
* Nicotinamide D-ribonucleotide <=> NAD+. ATP + Nicotinamide D-ribonucleotide <=> Diphosphate + NAD+ (R00137, EC 2.7.7.18). Catalysed by nicotinate-nucleotide adenylyltransferase: BM449_10310.
* Deoxyuridine <=> dUMP. dUMP + H2O <=> Deoxyuridine + Orthophosphate (R02102, EC 3.1.3.5). Catalysed by 5'-nucleotidase: BM449_06335; 5'/3'-nucleotidase: BM449_11815.
* (R)-S-Lactoylglutathione <=> Methylglyoxal. (R)-S-Lactoylglutathione <=> Glutathione + Methylglyoxal (R02530, EC 4.4.1.5). Catalysed by lactoylglutathione lyase: BM449_06140.
* beta-D-Fructose 6-phosphate <=> alpha-D-Glucose 6-phosphate. alpha-D-Glucose 6-phosphate <=> beta-D-Fructose 6-phosphate (R02740, EC 5.3.1.9). Catalysed by glucose-6-phosphate isomerase: pgi.
* 2-Deoxy-D-ribose 5-phosphate <=> D-Glyceraldehyde 3-phosphate. 2-Deoxy-D-ribose 5-phosphate <=> D-Glyceraldehyde 3-phosphate + Acetaldehyde (R01066, EC 4.1.2.4). Catalysed by deoxyribose-phosphate aldolase: BM449_09970.
* 3-Oxoacyl-[acyl-carrier protein] <=> (3R)-3-Hydroxyacyl-[acyl-carrier protein]. (3R)-3-Hydroxyacyl-[acyl-carrier protein] + NADP+ <=> 3-Oxoacyl-[acyl-carrier protein] + NADPH + H+ (R02767, EC 1.1.1.100). Catalysed by 3-oxoacyl-[acyl-carrier protein] reductase: BM449_03065.
* (3R)-3-Hydroxyacyl-[acyl-carrier protein] <=> trans-2,3-Dehydroacyl-[acyl-carrier protein]. (3R)-3-Hydroxyacyl-[acyl-carrier protein] <=> trans-2,3-Dehydroacyl-[acyl-carrier protein] + H2O (R10208, EC 4.2.1.59). Catalysed by 3-hydroxyacyl-[acyl-carrier-protein] dehydratase: BM449_10065.
* UDP-N-acetylmuramoyl-L-alanine <=> UDP-N-acetylmuramoyl-L-alanyl-D-glutamate. ATP + UDP-N-acetylmuramoyl-L-alanine + D-Glutamate <=> ADP + Orthophosphate + UDP-N-acetylmuramoyl-L-alanyl-D-glutamate (R02783, EC 6.3.2.9). Catalysed by UDP-N-acetylmuramoylalanine--D-glutamate ligase: BM449_10200.
* UDP-N-acetylmuramoyl-L-alanyl-gamma-D-glutamyl-L-lysine <=> UDPMurNAc(oyl-L-Ala-D-gamma-Glu-L-Lys-D-Ala-D-Ala). ATP + UDP-N-acetylmuramoyl-L-alanyl-gamma-D-glutamyl-L-lysine + D-Alanyl-D-alanine <=> ADP + Orthophosphate + UDPMurNAc(oyl-L-Ala-D-gamma-Glu-L-Lys-D-Ala-D-Ala) (R04573, EC 6.3.2.10). Catalysed by UDP-N-acetylmuramoyl-tripeptide--D-alanyl-D-alanine ligase: BM449_12940.
* UDPMurNAc(oyl-L-Ala-D-gamma-Glu-L-Lys-D-Ala-D-Ala) <=> MurAc(oyl-L-Ala-D-gamma-Glu-L-Lys-D-Ala-D-Ala)-diphospho-undecaprenol. UDPMurNAc(oyl-L-Ala-D-gamma-Glu-L-Lys-D-Ala-D-Ala) + di-trans,poly-cis-Undecaprenyl phosphate <=> UMP + MurAc(oyl-L-Ala-D-gamma-Glu-L-Lys-D-Ala-D-Ala)-diphospho-undecaprenol (R05629, EC 2.7.8.13). Catalysed by phospho-N-acetylmuramoyl-pentapeptide-transferase: BM449_06600.
* MurAc(oyl-L-Ala-D-gamma-Glu-L-Lys-D-Ala-D-Ala)-diphospho-undecaprenol <=> Undecaprenyl-diphospho-N-acetylmuramoyl-(N-acetylglucosamine)-L-alanyl-gamma-D-glutamyl-L-lysyl-D-alanyl-D-alanine. MurAc(oyl-L-Ala-D-gamma-Glu-L-Lys-D-Ala-D-Ala)-diphospho-undecaprenol + UDP-N-acetyl-alpha-D-glucosamine <=> Undecaprenyl-diphospho-N-acetylmuramoyl-(N-acetylglucosamine)-L-alanyl-gamma-D-glutamyl-L-lysyl-D-alanyl-D-alanine + UDP (R05662, EC 2.4.1.227). Catalysed by UDP-N-acetylglucosamine--N-acetylmuramyl-(pentapeptide) pyrophosphoryl-undecaprenol N-acetylglucosamine transferase: BM449_06225.
* XTP <=> Xanthosine 5'-phosphate. XTP + H2O <=> Xanthosine 5'-phosphate + Diphosphate (R02720, EC 3.6.1.66). Catalysed by XTP/dITP diphosphohydrolase: BM449_05730.
* N-Formyl-L-aspartate <=> L-Aspartate. N-Formyl-L-aspartate + H2O <=> Formate + L-Aspartate (R00526, EC 3.5.1.15). Catalysed by aspartoacylase: BM449_09665.
* UDP-N-acetylmuramoyl-L-alanine <=> UDP-N-acetylmuramate. ATP + UDP-N-acetylmuramate + L-Alanine <=> ADP + Orthophosphate + UDP-N-acetylmuramoyl-L-alanine (R03193, EC 6.3.2.8). Catalysed by UDP-N-acetylmuramate--alanine ligase: BM449_07530.
* 4-Trimethylammoniobutanal <=> 4-Trimethylammoniobutanoate. 4-Trimethylammoniobutanal + NAD+ + H2O <=> 4-Trimethylammoniobutanoate + NADH + H+ (R03283, EC 1.2.1.3). Catalysed by aldehyde dehydrogenase (NAD+): BM449_03965.
* 3'-AMP <=> Adenosine. 3'-AMP + H2O <=> Adenosine + Orthophosphate (R01562, EC 3.1.3.6). Catalysed by 5'/3'-nucleotidase: BM449_11815.
* 3'-UMP <=> Uridine. 3'-UMP + H2O <=> Uridine + Orthophosphate (R01877, EC 3.1.3.6). Catalysed by 5'/3'-nucleotidase: BM449_11815.
* Cyanate <=> Carbamate. Cyanate + H+ + HCO3- <=> CO2 + Carbamate (R03546, EC 4.2.1.104). Catalysed by cyanate lyase: BM449_06890.
* Carbamate <=> Carbamoyl phosphate. ATP + Carbamate <=> ADP + Carbamoyl phosphate (R01395, EC 6.3.5.5). Catalysed by carbamoyl-phosphate synthase large subunit: BM449_02475; carbamoyl-phosphate synthase small subunit: BM449_10610.
* L-Selenocysteine <=> L-Alanine + Hydrogen selenide. L-Selenocysteine + Reduced acceptor <=> Hydrogen selenide + L-Alanine + Acceptor (R03599, EC 4.4.1.16). Catalysed by cysteine desulfurase / selenocysteine lyase: BM449_09450.
* Hydrogen selenide <=> Selenophosphoric acid. ATP + Hydrogen selenide + H2O <=> AMP + Selenophosphoric acid + Orthophosphate (R03595, EC 2.7.9.3). Catalysed by selenide, water dikinase: BM449_06840.
* Glutaminyl-tRNA <=> L-Glutamyl-tRNA(Gln). Glutaminyl-tRNA + L-Glutamate + Orthophosphate + ADP <=> L-Glutamyl-tRNA(Gln) + L-Glutamine + ATP + H2O (R03905, EC 6.3.5.7). Catalysed by aspartyl-tRNA(Asn)/glutamyl-tRNA(Gln) amidotransferase subunit A: gatA (BM449_10635); aspartyl-tRNA(Asn)/glutamyl-tRNA(Gln) amidotransferase subunit B: BM449_06010; aspartyl-tRNA(Asn)/glutamyl-tRNA(Gln) amidotransferase subunit C: BM449_08255.
* 3'-CMP <=> Cytidine. 3'-CMP + H2O <=> Cytidine + Orthophosphate (R02370, EC 3.1.3.6). Catalysed by 5'/3'-nucleotidase: BM449_11815.
* 5-Hydroxyindoleacetaldehyde <=> 5-Hydroxyindoleacetate. 5-Hydroxyindoleacetaldehyde + NAD+ + H2O <=> 5-Hydroxyindoleacetate + H+ + NADH (R04903, EC 1.2.1.3). Catalysed by aldehyde dehydrogenase (NAD+): BM449_03965.
* Selenohomocysteine <=> L-Selenomethionine. Selenohomocysteine + 5-Methyltetrahydropteroyltri-L-glutamate <=> L-Selenomethionine + Tetrahydropteroyltri-L-glutamate (R09365, EC 2.1.1.13). Catalysed by 5-methyltetrahydrofolate--homocysteine methyltransferase: BM449_12730.
* L-Selenomethionine <=> Selenomethionyl-tRNA(Met). ATP + L-Selenomethionine + tRNA(Met) <=> AMP + Diphosphate + Selenomethionyl-tRNA(Met) (R04773, EC 6.1.1.10). Catalysed by methionyl-tRNA synthetase: BM449_12840.
* Guanosine 3'-phosphate <=> Guanosine. Guanosine 3'-phosphate + H2O <=> Guanosine + Orthophosphate (R02148, EC 3.1.3.6). Catalysed by 5'/3'-nucleotidase: BM449_11815.
* trans-3-Chloroacrylic acid <=> trans-3-Chloroallyl aldehyde. trans-3-Chloroallyl aldehyde + H2O <=> trans-3-Chloroacrylic acid + 2 H+ (R05237, EC 1.2.1.3). Catalysed by aldehyde dehydrogenase (NAD+): BM449_03965.
* trans-3-Chloroallyl aldehyde <=> trans-3-Chloro-2-propene-1-ol. trans-3-Chloro-2-propene-1-ol + NAD+ <=> trans-3-Chloroallyl aldehyde + NADH + H+ (R05233, EC 1.1.1.1). Catalysed by S-(hydroxymethyl)glutathione dehydrogenase / alcohol dehydrogenase: BM449_12640.
* cis-3-Chloroacrylic acid <=> cis-3-Chloroallyl aldehyde. cis-3-Chloroallyl aldehyde + H2O <=> cis-3-Chloroacrylic acid + 2 H+ (R05238, EC 1.2.1.3). Catalysed by aldehyde dehydrogenase (NAD+): BM449_03965.
* cis-3-Chloroallyl aldehyde <=> cis-3-Chloro-2-propene-1-ol. cis-3-Chloro-2-propene-1-ol + NAD+ <=> cis-3-Chloroallyl aldehyde + NADH + H+ (R05234, EC 1.1.1.1). Catalysed by S-(hydroxymethyl)glutathione dehydrogenase / alcohol dehydrogenase: BM449_12640.
* Chloroacetic acid <=> Chloroacetaldehyde. Chloroacetaldehyde + NAD+ + H2O <=> Chloroacetic acid + NADH + H+ (R05286, EC 1.2.1.3). Catalysed by aldehyde dehydrogenase (NAD+): BM449_03965.
* cis-2-Chloro-4-carboxymethylenebut-2-en-1,4-olide <=> 2-Chloromaleylacetate. cis-2-Chloro-4-carboxymethylenebut-2-en-1,4-olide + H2O <=> 2-Chloromaleylacetate (R05511, EC 3.1.1.45). Catalysed by carboxymethylenebutenolidase: BM449_12345.
* Cobalt-precorrin 3 <=> Cobalt-precorrin 4. Cobalt-precorrin 3 + S-Adenosyl-L-methionine <=> Cobalt-precorrin 4 + S-Adenosyl-L-homocysteine (R05809, EC 2.1.1.131). Catalysed by cobalt-precorrin 5A hydrolase / cobalt-factor III methyltransferase / precorrin-3B C17-methyltransferase: BM449_08450.
* (R)-Lipoate <=> Lipoyl-AMP. ATP + (R)-Lipoate <=> Diphosphate + Lipoyl-AMP (R07770, EC 6.3.1.20). Catalysed by lipoate---protein ligase: BM449_13810.
* 4-Fluoromuconolactone <=> 2-Maleylacetate. 4-Fluoromuconolactone + H2O <=> 2-Maleylacetate + Hydrofluoric acid (R08121, EC 3.1.1.45). Catalysed by carboxymethylenebutenolidase: BM449_12345.
* Chlorophyll b <=> Chlorophyllide b. Chlorophyllide b + Phytyl diphosphate <=> Chlorophyll b + Diphosphate (R09067, EC 2.5.1.62). Catalysed by chlorophyll/bacteriochlorophyll a synthase: BM449_03660.
* Linamarin <=> Acetone cyanohydrin. Linamarin + H2O <=> Acetone cyanohydrin + beta-D-Glucose (R10040, EC 3.2.1.21). Catalysed by beta-glucosidase: BM449_04210.
* (S)-2-Aminobutanoate <=> 2-Oxobutanoate. (S)-2-Aminobutanoate + 2-Oxoglutarate <=> 2-Oxobutanoate + L-Glutamate (R10991, EC 2.6.1.42). Catalysed by branched-chain amino acid aminotransferase: BM449_12725.
* gamma-L-Glutamyl-L-2-aminobutyrate <=> Ophthalmate. ATP + gamma-L-Glutamyl-L-2-aminobutyrate + Glycine <=> ADP + Orthophosphate + Ophthalmate (R10994, EC 6.3.2.3). Catalysed by glutathione synthase: BM449_06445.
* (R)-Lipoate <=> Enzyme N6-(lipoyl)lysine. ATP + (R)-Lipoate + [Lipoyl-carrier protein]-L-lysine <=> Protein N6-(lipoyl)lysine + AMP + Diphosphate (R11143, EC 6.3.1.20). Catalysed by lipoate---protein ligase: BM449_13810.
* (R)-Lipoate <=> Lipoylprotein. ATP + (R)-Lipoate + Glycine cleavage system H <=> Lipoylprotein + AMP + Diphosphate (R12433, EC 6.3.1.20). Catalysed by lipoate---protein ligase: BM449_13810.
* Dihydrolipoate <=> Dihydrolipoyl-AMP. ATP + Dihydrolipoate <=> Dihydrolipoyl-AMP + Diphosphate (R12434). Catalysed by lipoate---protein ligase: BM449_13810.
* Daidzin <=> Daidzein. Daidzin + H2O <=> Daidzein + beta-D-Glucose (R13051, EC 3.2.1.21). Catalysed by beta-glucosidase: BM449_04210.
* Acyl-[acyl-carrier protein] + Malonyl-[acyl-carrier protein] <=> 3-Oxoacyl-[acyl-carrier protein] + CO2 + Acyl-carrier protein (R02768, EC 2.3.1.179). Catalysed by 3-oxoacyl-[acyl-carrier-protein] synthase II: BM449_07835.

[Other genes on the map]
* BM449_01575: plasma-membrane proton-efflux P-type ATPase [K01535; EC 7.1.2.1]
* BM449_10395: allophycocyanin [K02092]
* BM449_00715: allophycocyanin subunit beta [K02093]
* BM449_10400: allophycocyanin subunit beta [K02093]
* BM449_10405: photosystem I reaction center subunit XII [K02094]
* BM449_00720: allophycocyanin [K02095]
* BM449_12810: allophycocyanin [K02095]
* BM449_10865: allophycocyanin subunit beta [K02097]
* BM449_01050: F0F1 ATP synthase subunit A [K02108]
* BM449_10375: F0F1 ATP synthase subunit A [K02108]
* BM449_10360: ATP F0F1 synthase subunit B [K02109]
* BM449_10365: F0F1 ATP synthase subunit B' [K02109]
* BM449_01055: ATP synthase F0 subunit C [K02110]
* BM449_10370: ATP synthase F0 subunit C [K02110]
* BM449_01065: F0F1 ATP synthase subunit alpha [K02111; EC 7.1.2.2, 7.2.2.1]
* BM449_10350: F0F1 ATP synthase subunit alpha [K02111; EC 7.1.2.2, 7.2.2.1]
* BM449_01040: F0F1 ATP synthase subunit beta [K02112; EC 7.1.2.2, 7.2.2.1]
* BM449_10275: F0F1 ATP synthase subunit beta [K02112; EC 7.1.2.2, 7.2.2.1]
* BM449_10355: ATP synthase F1 subunit delta [K02113]
* BM449_01045: hypothetical protein [K02114]
* BM449_10280: F0F1 ATP synthase subunit epsilon [K02114]
* BM449_10345: F0F1 ATP synthase subunit gamma [K02115]
* BM449_03015: cytochrome c oxidase subunit I [K02274; EC 7.1.1.9]
* BM449_11085: cytochrome c oxidase subunit I [K02274; EC 7.1.1.9]
* BM449_03020: cytochrome C oxidase subunit II [K02275; EC 7.1.1.9]
* BM449_11090: cytochrome C oxidase subunit II [K02275; EC 7.1.1.9]
* BM449_03010: heme-copper oxidase subunit III [K02276; EC 7.1.1.9]
* BM449_11080: heme-copper oxidase subunit III [K02276; EC 7.1.1.9]
* BM449_08890: phycocyanin subunit alpha [K02284]
* BM449_08895: phycocyanin subunit beta [K02285]
* BM449_12290: phycocyanin subunit beta [K02285]
* BM449_08885: glycosyl transferase family 2 [K02288; EC 4.4.1.32]
* BM449_08880: hypothetical protein [K02289; EC 4.4.1.32]
* BM449_08995: phycobilisome Linker polypeptide [K02290]
* BM449_09405: phycobilisome rod-core linker polypeptide CpcG [K02290]
* BM449_10145: N-acetylglucosamine-6-phosphate isomerase [K02564; EC 3.5.99.6]
* BM449_03125: apocytochrome f [K02634]
* BM449_09165: cytochrome b6 [K02635]
* BM449_09170: cytochrome b6-f complex subunit IV [K02637]
* BM449_13115: plastocyanin [K02638]
* BM449_03570: ferredoxin [K02639]
* BM449_10170: ferredoxin [K02639]
* BM449_10335: ferredoxin [K02639]
* BM449_12545: ferredoxin [K02639]
* BM449_02380: ferredoxin-NADP reductase [K02641; EC 1.18.1.2]
* petM (BM449_11630): cytochrome b6-f complex subunit PetM [K02643]
* BM449_08790: Photosystem I reaction center subunit II [K02692]
* BM449_04030: photosystem I reaction center subunit IV [K02693]
* BM449_03160: Photosystem I reaction center subunit III [K02694]
* BM449_08480: photosystem I reaction center subunit VIII [K02696]
* BM449_03155: Photosystem I reaction center subunit IX [K02697]
* BM449_12490: photosystem I reaction center subunit PsaK [K02698]
* BM449_08475: photosystem I reaction center protein subunit XI [K02699]
* BM449_13825: photosystem I reaction center subunit XII [K02700]
* BM449_09055: photosystem II chlorophyll-binding protein CP47 [K02704]
* BM449_11670: photosystem II 44 kDa subunit reaction center protein [K02705]
* BM449_05280: cytochrome b559 subunit alpha [K02707]
* BM449_05275: cytochrome b559 subunit beta [K02708]
* psbH (BM449_08010): photosystem II reaction center protein H [K02709]
* psbI (BM449_07995): photosystem II reaction center protein I [K02710]
* BM449_05265: Photosystem II reaction center protein J [K02711]
* BM449_07875: Photosystem II reaction center protein K [K02712]
* BM449_05270: photosystem II reaction center protein L [K02713]
* BM449_09065: photosystem II reaction center protein PsbM [K02714]
* BM449_08305: Photosystem II manganese-stabilizing polypeptide [K02716]
* BM449_02180: photosystem II oxygen evolving complex protein PsbP [K02717]
* psbT (BM449_09050): photosystem II reaction center protein T [K02718]
* psbU (BM449_04125): photosystem II complex extrinsic protein precursor U [K02719]
* BM449_10160: cytochrome c-550 [K02720]
* BM449_09535: Photosystem II reaction center X protein [K02722]
* BM449_02025: photosystem II protein [K02723]
* BM449_07255: photosystem II core protein PsbZ [K02724]
* BM449_13675: cell division protein FtsI [K03587; EC 3.4.16.4]
* petN (BM449_12410): cytochrome b6-f complex subunit PetN [K03689]
* BM449_01585: N-acetylglucosamine-1-phosphate uridyltransferase [K03885; EC 1.6.5.9]
* BM449_03665: carboxypeptidase [K05366; EC 2.4.99.28, 3.4.16.4]
* BM449_08920: bleomycin hydrolase [K05376]
* BM449_08960: bleomycin hydrolase [K05376]
* BM449_08925: bleomycin hydrolase [K05377]
* BM449_08965: bleomycin hydrolase [K05377]
* BM449_08915: photosystem I reaction center subunit XII [K05378]
* BM449_08905: hypothetical protein [K05380]
* BM449_08900: hypothetical protein [K05381]
* BM449_08935: hypothetical protein [K05385]
* BM449_08955: hypothetical protein [K05386]
* BM449_07410: penicillin-binding protein 2 [K05515; EC 3.4.16.4]
* BM449_10990: carboxypeptidase [K07260; EC 3.4.17.14]
* BM449_13625: photosystem II protein Psb27 [K08902]
* BM449_10825: photosystem II reaction center protein Psb28 [K08903]
* BM449_13120: cytochrome C [K08906]
* BM449_13215: cytochrome C6 [K08906]

[Modules complete in this genome]
* Lysine biosynthesis, DAP aminotransferase pathway, aspartate => lysine (M00527)
* Valine/isoleucine biosynthesis, pyruvate => valine / 2-oxobutanoate => isoleucine (M00019)
* Cysteine biosynthesis, serine => cysteine (M00021)
* Ornithine biosynthesis, glutamate => ornithine (M00028)
* De novo purine biosynthesis, PRPP + glutamine => IMP (M00048)
* Adenine ribonucleotide biosynthesis, IMP => ADP,ATP (M00049)
* Guanine ribonucleotide biosynthesis, IMP => GDP,GTP (M00050)
* beta-Oxidation, acyl-CoA synthesis (M00086)
* Polyamine biosynthesis, arginine => agmatine => putrescine => spermidine (M00133)
* NAD(P)H:quinone oxidoreductase, chloroplasts and cyanobacteria (M00145)
* Citrate cycle, first carbon oxidation, oxaloacetate => 2-oxoglutarate (M00010)
* Glycolysis, core module involving three-carbon compounds (M00002)
* Pentose phosphate pathway (Pentose phosphate cycle) (M00004)
* PRPP biosynthesis, ribose-5P => PRPP (M00005)
* Pentose phosphate pathway, oxidative phase, glucose-6P => ribulose-5P (M00006)
* NAD biosynthesis, aspartate => quinolinate => NAD (M00115)
* Pentose phosphate pathway, non-oxidative phase, fructose-6P => ribose-5P (M00007)
* Proline biosynthesis, glutamate => proline (M00015)
* Threonine biosynthesis, aspartate => homoserine => threonine (M00018)
* Heme biosynthesis, plants and bacteria, glutamate => heme (M00121)
* Biotin biosynthesis, pimeloyl-ACP/CoA => biotin (M00123)
* Lycopene biosynthesis, geranylgeranyl-PP => lycopene (M00097)
* Assimilatory sulfate reduction, sulfate => H2S (M00176)
* Cytochrome c oxidase, prokaryotes (M00155)
* UDP-Glc biosynthesis, Glc => UDP-Glc (M00549)
* Glycine cleavage system (M00621)
* Assimilatory nitrate reduction, nitrate => ammonia (M00531)
* Isoleucine biosynthesis, threonine => 2-oxobutanoate => isoleucine (M00570)
* F-type ATPase, prokaryotes and chloroplasts (M00157)
* Leucine biosynthesis, 2-oxoisovalerate => 2-oxoisocaproate (M00432)
* Fatty acid biosynthesis, initiation (M00082)
* Fatty acid biosynthesis, elongation (M00083)
* Pyruvate oxidation, pyruvate => acetyl-CoA (M00307)
* Photosystem I (M00163)
* Reductive pentose phosphate cycle (Calvin cycle) (M00165)
* Arginine biosynthesis, ornithine => arginine (M00844)
* dTDP-L-Rha biosynthesis, Glc-1P => dTDP-L-Rha (M00793)
* Glycogen biosynthesis, glucose-1P => glycogen/starch (M00854)
* Lipoic acid biosynthesis, plants and bacteria, octanoyl-ACP => dihydrolipoyl-E2/H (M00881)
* UDP-GlcNAc biosynthesis, prokaryotes, Fru-6P => UDP-GlcNAc (M00909)
* UDP-MurNAc biosynthesis, Fru-6P => UDP-MurNAc (M00995)
* GDP-L-Fuc biosynthesis, GDP-Man => GDP-L-Fuc (M01016)
* PreQ1 biosynthesis, GTP => 7-Aminomethyl-7-deazaguanine (M00988)
* UDP-GlcA/GalA biosynthesis, UDP-Glc => UDP-GlcA => UDP-GalA (M00999)
* Zeaxanthin biosynthesis, lycopene => beta-carotene => zeaxanthin (M01045)
